# Lysine biosynthesis - Pseudomonas aeruginosa B18
KEGG pathway sech00300
Organism: Pseudomonas aeruginosa B18 (Prokaryotes > Bacteria > other Gammaproteobacteria > Pseudomonas)
The steps and any description are KEGG's general ones. This genome's genes are matched to them by orthology.
Class: Metabolism > Amino acid metabolism

Lysine biosynthesis, succinyl-DAP pathway, aspartate => lysine (module M00016, complete in this genome):
(1) L-Aspartate => 4-Phospho-L-aspartate. ATP + L-Aspartate <=> ADP + 4-Phospho-L-aspartate (R00480, EC 2.7.2.4). Catalysed by aspartate kinase: B18_16170.
(2) 4-Phospho-L-aspartate => L-Aspartate 4-semialdehyde. L-Aspartate 4-semialdehyde + Orthophosphate + NADP+ <=> 4-Phospho-L-aspartate + NADPH + H+ (R02291, EC 1.2.1.11). Catalysed by aspartate-semialdehyde dehydrogenase: B18_28575.
(3) L-Aspartate 4-semialdehyde => (2S,4S)-4-Hydroxy-2,3,4,5-tetrahydrodipicolinate. L-Aspartate 4-semialdehyde + Pyruvate <=> (2S,4S)-4-Hydroxy-2,3,4,5-tetrahydrodipicolinate + H2O (R10147, EC 4.3.3.7). Catalysed by 4-hydroxy-tetrahydrodipicolinate synthase: B18_04085, B18_06795, B18_16680, B18_21320.
(4) (2S,4S)-4-Hydroxy-2,3,4,5-tetrahydrodipicolinate => 2,3,4,5-Tetrahydrodipicolinate. 2,3,4,5-Tetrahydrodipicolinate + NAD+ + H2O <=> (2S,4S)-4-Hydroxy-2,3,4,5-tetrahydrodipicolinate + NADH + H+ (R04198, EC 1.17.1.8). Catalysed by 4-hydroxy-tetrahydrodipicolinate reductase: B18_12155. Alternatively: 2,3,4,5-Tetrahydrodipicolinate + NADP+ + H2O <=> (2S,4S)-4-Hydroxy-2,3,4,5-tetrahydrodipicolinate + NADPH + H+ (R04199, EC 1.17.1.8). Catalysed by 4-hydroxy-tetrahydrodipicolinate reductase: B18_12155.
(5) 2,3,4,5-Tetrahydrodipicolinate => N-Succinyl-2-L-amino-6-oxoheptanedioate. Succinyl-CoA + 2,3,4,5-Tetrahydrodipicolinate + H2O <=> CoA + N-Succinyl-2-L-amino-6-oxoheptanedioate (R04365, EC 2.3.1.117). Catalysed by 2,3,4,5-tetrahydropyridine-2,6-dicarboxylate N-succinyltransferase: B18_01315.
(6) N-Succinyl-2-L-amino-6-oxoheptanedioate <=> N-Succinyl-LL-2,6-diaminoheptanedioate. N-Succinyl-LL-2,6-diaminoheptanedioate + 2-Oxoglutarate <=> N-Succinyl-2-L-amino-6-oxoheptanedioate + L-Glutamate (R04475, EC 2.6.1.17). Catalysed by acetylornithine/N-succinyldiaminopimelate aminotransferase: B18_05215; N-succinyldiaminopimelate aminotransferase: B18_01280.
(7) N-Succinyl-LL-2,6-diaminoheptanedioate => LL-2,6-Diaminoheptanedioate. N-Succinyl-LL-2,6-diaminoheptanedioate + H2O <=> Succinate + LL-2,6-Diaminoheptanedioate (R02734, EC 3.5.1.18). Catalysed by succinyl-diaminopimelate desuccinylase: B18_17490.
(8) LL-2,6-Diaminoheptanedioate <=> meso-2,6-Diaminoheptanedioate (R02735, EC 5.1.1.7). Catalysed by diaminopimelate epimerase: B18_09405.
(9) meso-2,6-Diaminoheptanedioate => L-Lysine. meso-2,6-Diaminoheptanedioate <=> L-Lysine + CO2 (R00451, EC 4.1.1.20). Catalysed by diaminopimelate decarboxylase: B18_09410.

Further reactions:
  2-Oxoadipate <=> L-2-Aminoadipate. L-2-Aminoadipate + 2-Oxoglutarate <=> 2-Oxoadipate + L-Glutamate (R01939, EC 2.6.1.39). Catalysed by 2-aminoadipate transaminase: B18_20060.
  meso-2,6-Diaminoheptanedioate => UDP-N-acetylmuramoyl-L-alanyl-gamma-D-glutamyl-meso-2,6-diaminopimelate. ATP + UDP-N-acetylmuramoyl-L-alanyl-D-glutamate + meso-2,6-Diaminoheptanedioate <=> ADP + Orthophosphate + UDP-N-acetylmuramoyl-L-alanyl-gamma-D-glutamyl-meso-2,6-diaminopimelate (R02788, EC 6.3.2.13). Catalysed by UDP-N-acetylmuramoyl-L-alanyl-D-glutamate--2,6-diaminopimelate ligase: B18_14265.
  UDP-N-acetylmuramoyl-L-alanyl-gamma-D-glutamyl-meso-2,6-diaminopimelate => UDP-N-acetylmuramoyl-L-alanyl-D-glutamyl-6-carboxy-L-lysyl-D-alanyl-D-alanine. ATP + UDP-N-acetylmuramoyl-L-alanyl-gamma-D-glutamyl-meso-2,6-diaminopimelate + D-Alanyl-D-alanine <=> ADP + Orthophosphate + UDP-N-acetylmuramoyl-L-alanyl-D-glutamyl-6-carboxy-L-lysyl-D-alanyl-D-alanine (R04617, EC 6.3.2.10). Catalysed by UDP-N-acetylmuramoyl-tripeptide--D-alanyl-D-alanine ligase: B18_14270.
  L-Homoserine <=> L-Aspartate 4-semialdehyde. L-Homoserine + NAD+ <=> L-Aspartate 4-semialdehyde + NADH + H+ (R01773, EC 1.1.1.3). Catalysed by homoserine dehydrogenase: B18_01665.
  L-Homoserine <=> L-Aspartate 4-semialdehyde. L-Homoserine + NADP+ <=> L-Aspartate 4-semialdehyde + NADPH + H+ (R01775, EC 1.1.1.3). Catalysed by homoserine dehydrogenase: B18_01665.

Modules complete in this genome:
  Lysine biosynthesis, succinyl-DAP pathway, aspartate => lysine (M00016)
